One subsystem of AGORA2 Escherichia coli KTE28, a genome-scale metabolic model of Escherichia coli KTE28, version 2.01: 3 reactions and 2 genes.

- 3-Hydroxy-OPC4-CoA + NAD+ <-> 3-Oxo-OPC4-CoA + H+ + NADH in the cytosol. 3-Hydroxy-OPC4-CoA :NAD+ Oxidoreductase, encoded by WEO_RS02985 or WEO_RS10675.
- 3-Hydroxy-OPC6-CoA + NAD+ <-> 3-Oxo-OPC6-CoA + H+ + NADH in the cytosol. 3-Hydroxy-OPC6-CoA:NAD+ Oxidoreductase, encoded by WEO_RS10675 or WEO_RS02985.
- 3-Hydroxy-OPC8-CoA + NAD+ <-> 3-Oxo-OPC8-CoA + H+ + NADH in the cytosol. 3-Hydroxy-OPC8-CoA:NAD+ Oxidoreductase, encoded by WEO_RS02985 or WEO_RS10675.

Subsystem: Fatty acid biosynthesis